Pathway: Nucleotide excision repair - Butyrate-producing bacterium SM4/1
KEGG pathway bprm03420
Organism: Butyrate-producing bacterium SM4/1 (Prokaryotes > Bacteria > Clostridia > unclassified Eubacteriales)
Derived from the reference map by orthology, which does not show that the pathway is active here.
Only part of this genome's gene assignments is listed here.
Class: Genetic Information Processing > Replication and repair

Genes:
* CL3_34190: ATP-dependent DNA helicase UvrD/PcrA/SRS2 [K03657; EC 5.6.2.4]
